EMBL GEMs Bradyrhizobium diazoefficiens USDA 110: PHAs Metabolism
Organism: Bradyrhizobium diazoefficiens USDA 110
14 reactions and 1 gene.
The model file names no subsystems; reactions are grouped by the subsystem or pathway that their identifiers have in BiGG, VMH, KEGG or MetaCyc, so a group may be only a fragment of its pathway.

1. DPHAPC100
   CoA + C10:0-Medium-chain length Polyhydroxyalkanoate. => (R)-Hydroxydecanoyl-CoA + Medium-chain length Polyhydroxyalkanoate growing.  (cytosol)

2. PHAPC100
   (R)-Hydroxydecanoyl-CoA + Medium-chain length Polyhydroxyalkanoate growing. => CoA + C10:0-Medium-chain length Polyhydroxyalkanoate.  (cytosol)
   Genes: NP_770372.1

3. PHAPC120
   (R)-3-Hydroxydodecanoyl-CoA + Medium-chain length Polyhydroxyalkanoate growing. => CoA + C12:0-Medium-chain length Polyhydroxyalkanoate.  (cytosol)
   Genes: NP_770372.1

4. DPHAPC120
   CoA + C12:0-Medium-chain length Polyhydroxyalkanoate. => (R)-3-Hydroxydodecanoyl-CoA + Medium-chain length Polyhydroxyalkanoate growing.  (cytosol)

5. PHAPC121
   (R)-Hydroxydodecanoyl-5-en-CoA + Medium-chain length Polyhydroxyalkanoate growing. => CoA + C12:1-Medium-chain length Polyhydroxyalkanoate.  (cytosol)
   Genes: NP_770372.1

6. DPHAPC121
   CoA + C12:1-Medium-chain length Polyhydroxyalkanoate. => (R)-Hydroxydodecanoyl-5-en-CoA + Medium-chain length Polyhydroxyalkanoate growing.  (cytosol)

7. PHAPC140
   (R)-3-hydroxytetradecanoyl-coa + Medium-chain length Polyhydroxyalkanoate growing. => CoA + C14:0-Medium-chain length Polyhydroxyalkanoate.  (cytosol)
   Genes: NP_770372.1

8. DPHAPC140
   CoA + C14:0-Medium-chain length Polyhydroxyalkanoate. => (R)-3-hydroxytetradecanoyl-coa + Medium-chain length Polyhydroxyalkanoate growing.  (cytosol)

9. PHAPC141
   (R)-3-hydroxy-cis-myristol-7-eoyl-CoA + Medium-chain length Polyhydroxyalkanoate growing. => CoA + C14:1-Medium-chain length Polyhydroxyalkanoate.  (cytosol)
   Genes: NP_770372.1

10. DPHAPC141
   CoA + C14:1-Medium-chain length Polyhydroxyalkanoate. => (R)-3-hydroxy-cis-myristol-7-eoyl-CoA + Medium-chain length Polyhydroxyalkanoate growing.  (cytosol)

11. PHAPC60
   (R)-Hydroxyhexanoyl-CoA + Medium-chain length Polyhydroxyalkanoate growing. => CoA + C6:0-Medium-chain length Polyhydroxyalkanoate  (cytosol)
   Genes: NP_770372.1

12. DPHAPC60
   CoA + C6:0-Medium-chain length Polyhydroxyalkanoate => (R)-Hydroxyhexanoyl-CoA + Medium-chain length Polyhydroxyalkanoate growing.  (cytosol)

13. PHAPC80
   (R)-Hydroxyoctanoyl-CoA + Medium-chain length Polyhydroxyalkanoate growing. => CoA + C8:0-Medium-chain length Polyhydroxyalkanoate.  (cytosol)
   Genes: NP_770372.1

14. DPHAPC80
   CoA + C8:0-Medium-chain length Polyhydroxyalkanoate. => (R)-Hydroxyoctanoyl-CoA + Medium-chain length Polyhydroxyalkanoate growing.  (cytosol)